One subsystem of 180_genome (pavan-kumar-s/community_modelling), a genome-scale metabolic model of an organism or community that the file does not name: 8 reactions and 6 genes.

1. chorismate pyruvate-lyase (amino-accepting; anthranilate-forming), EC 4.1.3.27
   NH3 + Chorismate → H2O + H+ + Pyruvate + Anthranilate  (cytosol)
   Genes: NODE_1_986001_984583 and NODE_1_984580_984017
   KEGG R00985; MetaNetX MNXR95844

2. N-(5-Phospho-D-ribosyl)anthranilate:pyrophosphate phosphoribosyl-transferase, EC 2.4.2.18
   PRPP + Anthranilate → PPi + H+ + N-5-phosphoribosyl-anthranilate  (cytosol)
   Genes: NODE_1_984009_982978
   KEGG R01073; MetaNetX MNXR95842

3. N-(5-Phospho-beta-D-ribosyl)anthranilate ketol-isomerase, EC 5.3.1.24
   N-5-phosphoribosyl-anthranilate ⇌ 1-(2-carboxyphenylamino)-1-deoxyribulose 5-phosphate  (cytosol)
   KEGG R03509; MetaNetX MNXR103156

4. 1-(2-Carboxyphenylamino)-1-deoxy-D-ribulose-5-phosphate carboxy-lyase(cyclizing), EC 4.1.1.48
   H+ + 1-(2-carboxyphenylamino)-1-deoxyribulose 5-phosphate → H2O + CO2 + Indoleglycerol phosphate  (cytosol)
   Genes: NODE_1_982950_982216
   KEGG R03508; MetaNetX MNXR100814

5. (1S,2R)-1-C-(indol-3-yl)glycerol 3-phosphate D-glyceraldehyde-3-phosphate-lyase, EC 4.2.1.20
   Indoleglycerol phosphate ⇌ indol + Glyceraldehyde3-phosphate  (cytosol)
   Genes: NODE_1_980308_979649 and NODE_1_981512_980358
   KEGG R02340; MetaNetX MNXR99889

6. L-serine hydro-lyase (adding indole; L-tryptophan-forming), EC 4.2.1.20
   L-Serine + indol → H2O + L-Tryptophan  (cytosol)
   Genes: NODE_1_980308_979649 and NODE_1_981512_980358
   KEGG R00674; MetaNetX MNXR104946

7. L-serine hydro-lyase [adding 1-C-(indol-3-yl)glycerol 3-phosphate; L-tryptophan and glyceraldehyde-3-phosphate-forming], EC 4.2.1.20
   L-Serine + Indoleglycerol phosphate → H2O + L-Tryptophan + Glyceraldehyde3-phosphate  (cytosol)
   Genes: NODE_1_980308_979649 and NODE_1_981512_980358
   KEGG R02722; MetaNetX MNXR104343

8. Chorismate pyruvate-lyase (amino-accepting), EC 4.1.3.27
   L-Glutamine + Chorismate → H+ + Pyruvate + L-Glutamate + Anthranilate  (cytosol)
   Genes: NODE_1_986001_984583 and NODE_1_984580_984017
   KEGG R00986; MetaNetX MNXR95843

Genes: NODE_1_980308_979649, NODE_1_981512_980358, NODE_1_986001_984583, NODE_1_984580_984017, NODE_1_984009_982978, NODE_1_982950_982216

Subsystem: TRPSYN-PWY2